CDP-diacylglycerol biosynthesis III in Clostridium sp.
Subsystem of Generated by homology with MetaCyc database (JunGeng/Microbiota-D3), a genome-scale metabolic model of Clostridium sp.. It holds 4 reactions and 4 genes.

reaction | equation | compartment | EC | gene rule | PMID
GLYC3PDEHYDROGBIOSYN-RXN: glycerol-3-phosphate dehydrogenase | glycerone phosphate + NADH-P-OR-NOP + H+ → sn-glycerol 3-phosphate + NAD(P)+ | system | 1.1.1.94 | WP_008400923.1 | -
RXN-9590: phosphate acyltransferase | Acyl-[acyl-carrier protein] + phosphate ⇌ Acyl carrier protein + Acyl-Phosphates | system | - | WP_008400889.1 | -
1-ACYLGLYCEROL-3-P-ACYLTRANSFER-RXN: 1-acylglycerol-3-phosphate acyltransferase;lysophosphatidate acyltransferase;acyl-[acp]:1-acyl-sn-glycerol-3-phosphate 2-O-acyltransferase;1-acyl-sn-gylcerol-3-phosphate acyl transferase | Acyl-[acyl-carrier protein] + ACYL-SN-GLYCEROL-3P → Acyl carrier protein + 1-acyl-2-hexadecenoyl-sn-glycero-3-phosphate | system | 2.3.1.51 | WP_008402405.1 | -
CDPDIGLYSYN-RXN: phosphatidate cytidylyltransferase;CTP:phosphatidate cytidyltransferase;CDP-diacylglycerol synthase | CTP + 1-acyl-2-hexadecenoyl-sn-glycero-3-phosphate + H+ → CDP-DAG + diphosphate | system | 2.7.7.41 | WP_008401601.1 | -